Reactions with no subsystem in Clostridium perfringens ATCC 13124 (part 1 of 2)
Subsystem of KBase model GCF_000013285.1, a genome-scale metabolic model of Clostridium perfringens ATCC 13124. It holds 214 reactions and 162 genes.

1. [Acyl-carrier-protein] acetyltransferase (rxn05457_c0)
   CoA + Myristoyl-ACP <-> Myristoyl-CoA + ACP  (cytosol)
   Genes: CPF_RS06470

2. myristoyl-glycerol-3-phosphate O-acyltransferase (rxn10203_c0), EC 2.3.1.15
   Glycerol-3-phosphate + Myristoyl-CoA -> CoA + 1-tetradecanoyl-sn-glycerol 3-phosphate  (cytosol)
   Genes: CPF_RS09595

3. myristoyl-1-acylglycerol-3-phosphate O-acyltransferase (rxn10212_c0), EC 2.3.1.51
   H+ + Myristoyl-CoA + 1-tetradecanoyl-sn-glycerol 3-phosphate -> CoA + 1,2-ditetradecanoyl-sn-glycerol 3-phosphate  (cytosol)
   Genes: CPF_RS07420 and CPF_RS08115

4. stearyl-ACP:[acyl-carrier-protein] transferase (rxn05459_c0), EC 2.3.1.3
   CoA + H+ + Octodecanoyl-ACP <-> strcoa + ACP  (cytosol)
   Genes: CPF_RS06470

5. stearoyl-1-acylglycerol-3-phosphate O-acyltransferase (rxn10213_c0), EC 2.3.1.51
   H+ + strcoa + 1-octadecanoyl-sn-glycerol 3-phosphate -> CoA + 1,2-dioctadecanoyl-sn-glycerol 3-phosphate  (cytosol)
   Genes: CPF_RS07420 and CPF_RS08115

6. 13-methyl-tetra-decanoyl-ACP:[acyl-carrier-protein] transferase (rxn05453_c0), EC 2.3.1.0
   CoA + 2 H+ + 13-methyl-tetra-decanoyl-ACP <-> fa3coa + ACP  (cytosol)
   Genes: CPF_RS06470

7. isopentadecanoyl-glycerol-3-phosphate O-acyltransferase (rxn10208_c0), EC 2.3.1.15
   Glycerol-3-phosphate + fa3coa -> CoA + 1-isopentadecanoyl-sn-glycerol 3-phosphate  (cytosol)
   Genes: CPF_RS09595

8. isopentadecanoyl-1-acylglycerol-3-phosphate O-acyltransferase (rxn10217_c0), EC 2.3.1.51
   fa3coa + 1-isopentadecanoyl-sn-glycerol 3-phosphate -> CoA + H+ + 1,2-diisopentadecanoyl-sn-glycerol 3-phosphate  (cytosol)
   Genes: CPF_RS07420 and CPF_RS08115

9. isopentadecanoyl-Diacylglycerol kinase (rxn10256_c0), EC 2.7.1.107
   ATP + 1,2-Diisopentadecanoyl-sn-glycerol <-> ADP + 1,2-diisopentadecanoyl-sn-glycerol 3-phosphate  (cytosol)
   Genes: CPF_RS11070

10. isopentadecanoyl-phosphatidate cytidylyltransferase (rxn10223_c0), EC 2.7.7.41
   CTP + 1,2-diisopentadecanoyl-sn-glycerol 3-phosphate <-> PPi + H+ + CDP-1,2-diisopentadecanoylglycerol  (cytosol)
   Genes: CPF_RS09470

11. isopentadecanoyl-CDPdiacylglycerol:sn-glycerol-3-phosphate 3-phosphatidyltransferase (rxn10262_c0), EC 2.7.8.5
   Glycerol-3-phosphate + CDP-1,2-diisopentadecanoylglycerol <-> CMP + Diisopentadecanoylphosphatidylglycerophosphate  (cytosol)
   Genes: CPF_RS09365 and CPF_RS02800

12. isopentadecanoyl-CDPdiacylglycerol-serine O-phosphatidyltransferase (rxn10229_c0), EC 2.7.8.8
   L-Serine + CDP-1,2-diisopentadecanoylglycerol -> CMP + 2 H+ + Diisopentadecanoylphosphatidylserine  (cytosol)
   Genes: CPF_RS07470

13. 2-methylbutanoyl-CoA:[acyl-carrier-protein] transferase (rxn05358_c0), EC 2.3.1.0
   2-Methylbutyryl-CoA + ACP <-> CoA + H+ + 2-methylbutyryl-ACP  (cytosol)
   Genes: CPF_RS06470

14. 4-methyl-3-oxo-hexanoyl-ACP:malonyl-[acyl-carrier-protein] C-acyltransferase (decarboxylating) (rxn05359_c0), EC 2.3.1.0
   Malonyl-acyl-carrierprotein- + 2-methylbutyryl-ACP -> CO2 + ACP + 4-methyl-3-oxo-hexanoyl-ACP  (cytosol)
   Genes: CPF_RS06480 and CPF_RS06465

15. 2-methylpropionyl-CoA:[acyl-carrier-protein] transferase (rxn05408_c0), EC 2.3.1.0
   Isobutyryl-CoA + ACP <-> CoA + H+ + isobutyryl-ACP  (cytosol)
   Genes: CPF_RS06470

16. 2-methylpropionyl-ACP:malonyl-[acyl-carrier-protein] C-acyltransferase (decarboxylating) (rxn05409_c0), EC 2.3.1.0
   Malonyl-acyl-carrierprotein- + isobutyryl-ACP -> CO2 + ACP + 4-methyl-3-oxo-pentanoyl-ACP  (cytosol)
   Genes: CPF_RS06480 and CPF_RS06465

17. 14-methyl-hexa-decanoyl-ACP:[acyl-carrier-protein] transferase (rxn05452_c0), EC 2.3.1.0
   CoA + 2 H+ + 14-methyl-hexa-decanoyl-ACP <-> fa12coa + ACP  (cytosol)
   Genes: CPF_RS06470

18. anteisoheptadecanoyl-1-acylglycerol-3-phosphate O-acyltransferase (rxn10215_c0), EC 2.3.1.51
   fa12coa + 1-anteisoheptadecanoyl-sn-glycerol 3-phosphate -> CoA + H+ + 1,2-dianteisoheptadecanoyl-sn-glycerol 3-phosphate  (cytosol)
   Genes: CPF_RS07420 and CPF_RS08115

19. anteisoheptadecanoyl-Diacylglycerol kinase (rxn10254_c0), EC 2.7.1.107
   ATP + 1,2-Dianteisoheptadecanoyl-sn-glycerol <-> ADP + 1,2-dianteisoheptadecanoyl-sn-glycerol 3-phosphate  (cytosol)
   Genes: CPF_RS11070

20. anteisoheptadecanoyl-phosphatidate cytidylyltransferase (rxn10221_c0), EC 2.7.7.41
   CTP + 1,2-dianteisoheptadecanoyl-sn-glycerol 3-phosphate <-> PPi + H+ + CDP-1,2-dianteisoheptadecanoylglycerol  (cytosol)
   Genes: CPF_RS09470

21. anteisoheptadecanoyl-CDPdiacylglycerol-serine O-phosphatidyltransferase (rxn10227_c0), EC 2.7.8.8
   L-Serine + CDP-1,2-dianteisoheptadecanoylglycerol -> CMP + 2 H+ + Dianteisoheptadecanoylphosphatidylserine  (cytosol)
   Genes: CPF_RS07470

22. anteisoheptadecanoyl-phosphatidylserine decarboxylase (rxn10233_c0), EC 4.1.1.65
   2 H+ + Dianteisoheptadecanoylphosphatidylserine -> CO2 + Dianteisoheptadecanoylphosphatidylethanolamine  (cytosol)

23. GramPositiveBiomass auto biomass (bio1_biomass)
   41.2914 ATP + 0.00793966 NAD + 0.00793966 NADP + 0.00793966 CoA + 0.00793966 FAD + 0.00793966 Pyridoxal phosphate + 0.00793966 S-Adenosyl-L-methionine + 0.261005 L-Glutamate + 0.00793966 Heme + 0.00793966 Mn2+ + 0.409331 Glycine + 0.00793966 Zn2+ + 0.267561 L-Alanine + 0.0424026 GTP + 0.323695 L-Lysine + 0.148326 L-Aspartate + 0.00793966 GSH + 0.00793966 Sulfate + 0.193398 L-Arginine + 0.0261242 CTP + 0.261005 L-Glutamine + 0.216753 L-Serine + 0.00793966 TPP + 0.00793966 Cu2+ + 0.113498 L-Methionine + 0.0282247 UTP + 0.00793966 Ca2+ + 0.0544956 L-Tryptophan + 0.176189 L-Phenylalanine + 41.257 H+ + 0.11104 L-Tyrosine + 0.056954 L-Cysteine + 0.00793966 Tetrahydrofolate + 0.00793966 Cl- + 0.34746 L-Leucine + 0.0192456 dATP + 0.00793966 Putrescine + 0.0819482 L-Histidine + 0.161028 L-Proline + 0.148326 L-Asparagine + 0.00793966 Co2+ + 0.307716 L-Valine + 0.186842 L-Threonine + 0.00793966 Calomide + 0.00793966 10-Formyltetrahydrofolate + 0.00793966 K+ + 0.00793966 Riboflavin + 0.00763375 dGTP + 0.00793966 Mg + 0.00793966 Spermidine + 0.270429 L-Isoleucine + 0.00793966 5-Methyltetrahydrofolate + 0.00763375 dCTP + 0.0192456 TTP + 0.00793966 Siroheme + 0.00180606 Bactoprenyl diphosphate + 0.00793966 Fe2+ + 0.00793966 fe3 + 0.00180606 tcam + 0.00793966 ACP + 0.00793966 2-Demethylmenaquinone 8 + 0.00793966 Menaquinone 8 + 0.00858713 phosphatidylethanolamine dioctadecanoyl + 0.00858713 Phosphatidylglycerol dioctadecanoyl + 0.00793966 Ubiquinone-8 + 0.00180606 Peptidoglycan polymer (n subunits) + 0.00180606 glycerol teichoic acid (n=45), linked, unsubstituted + 0.00180606 glycerol teichoic acid (n=45), linked, D-ala substituted + 0.00180606 glycerol teichoic acid (n=45), linked, glucose substituted + 0.00858713 Diisoheptadecanoylphosphatidylethanolamine + 0.00858713 Dianteisoheptadecanoylphosphatidylethanolamine + 0.00858713 Diisoheptadecanoylphosphatidylglycerol + 0.00858713 Dianteisoheptadecanoylphosphatidylglycerol + 0.00180606 Stearoyllipoteichoic acid (n=24), linked, unsubstituted + 0.00180606 Isoheptadecanoyllipoteichoic acid (n=24), linked, unsubstituted + 0.00180606 Anteisoheptadecanoyllipoteichoic acid (n=24), linked, unsubstituted + 0.00180606 Stearoyllipoteichoic acid (n=24), linked, glucose substituted + 0.00180606 Isoheptadecanoyllipoteichoic acid (n=24), linked, glucose substituted + 0.00180606 Anteisoheptadecanoyllipoteichoic acid (n=24), linked, glucose substituted + 0.00180606 Stearoyllipoteichoic acid (n=24), linked, N-acetyl-D-glucosamine + 0.00180606 Isoheptadecanoyllipoteichoic acid (n=24), linked, N-acetyl-D-glucosamine + 0.00180606 Anteisoheptadecanoyllipoteichoic acid (n=24), linked, N-acetyl-D-glucosamine + 0.00180606 Stearoyllipoteichoic acid (n=24), linked, D-alanine substituted + 0.00180606 Isoheptadecanoyllipoteichoic acid (n=24), linked, D-alanine substituted + 0.00180606 Anteisoheptadecanoyllipoteichoic acid (n=24), linked, D-alanine substituted + 0.00858713 Stearoylcardiolipin (B. subtilis) + 0.00858713 Isoheptadecanoylcardiolipin (B. subtilis) + 0.00858713 Anteisoheptadecanoylcardiolipin (B. subtilis) + Protein biosynthesis + DNA replication + RNA transcription -> 45.354 H2O + 41.257 ADP + 41.2491 Phosphate + 0.184905 PPi + 0.00793966 Dimethylbenzimidazole + 0.00793966 Cobinamide + Biomass + 0.00793966 apo-ACP + 0.00722423 Peptidoglycan polymer (n-1 subunits)  (cytosol)

24. Teichoic acid (glucose substituted) export (rxn10195_c0), EC 3.6.3.40
   Prenol-45n teichoic acid-glucose substituted + Peptidoglycan polymer (n-1 subunits) <-> H+ + Undecaprenylphosphate + glycerol teichoic acid (n=45), linked, glucose substituted  (cytosol)
   Genes: CPF_RS01355

25. Teichoic acid (unsubstituted) export (rxn10194_c0), EC 3.6.3.40
   Prenol-45n teichoic acid + Peptidoglycan polymer (n-1 subunits) <-> H+ + Undecaprenylphosphate + glycerol teichoic acid (n=45), linked, unsubstituted  (cytosol)
   Genes: CPF_RS01355

26. Teichoic acid (D-alanine substituted) export (rxn10196_c0), EC 3.6.3.40
   Prenol-45n teichoic acid-alanine substituted + Peptidoglycan polymer (n-1 subunits) <-> H+ + Undecaprenylphosphate + glycerol teichoic acid (n=45), linked, D-ala substituted  (cytosol)
   Genes: CPF_RS01355

27. Peptidoglycan subunit synthesis (rxn10199_c0)
   Undecaprenyl-diphospho-N-acetylmuramoyl--N-acetylglucosamine-L-ala-D-glu-meso-2-6-diaminopimeloyl-D-ala-D-ala + Peptidoglycan polymer (n-1 subunits) <-> Bactoprenyl diphosphate + Peptidoglycan polymer (n subunits)  (cytosol)
   Genes: CPF_RS10800

28. anteisoheptadecanoyl-CDPdiacylglycerol:sn-glycerol-3-phosphate 3-phosphatidyltransferase (rxn10260_c0), EC 2.7.8.5
   Glycerol-3-phosphate + CDP-1,2-dianteisoheptadecanoylglycerol <-> CMP + Dianteisoheptadecanoylphosphatidylglycerophosphate  (cytosol)
   Genes: CPF_RS09365 and CPF_RS02800

29. anteisoheptadecanoyl-Phosphatidylglycerophosphate phosphohydrolase (rxn10266_c0), EC 3.1.3.27
   H2O + Dianteisoheptadecanoylphosphatidylglycerophosphate -> Phosphate + H+ + Dianteisoheptadecanoylphosphatidylglycerol  (cytosol)

30. anteisoheptadecanoyl-cardiolipin synthase (rxn10338_c0)
   2 Dianteisoheptadecanoylphosphatidylglycerol <-> Glycerol + Anteisoheptadecanoylcardiolipin (B. subtilis)  (cytosol)
   Genes: CPF_RS03715 and CPF_RS08175 and CPF_RS01795

31. stearoyl-cardiolipin synthase (rxn10336_c0)
   2 Phosphatidylglycerol dioctadecanoyl <-> Glycerol + Stearoylcardiolipin (B. subtilis)  (cytosol)
   Genes: CPF_RS03715 and CPF_RS08175 and CPF_RS01795

32. isoheptadecanoyl-cardiolipin synthase (rxn10337_c0)
   2 Diisoheptadecanoylphosphatidylglycerol <-> Glycerol + Isoheptadecanoylcardiolipin (B. subtilis)  (cytosol)
   Genes: CPF_RS03715 and CPF_RS08175 and CPF_RS01795

33. myristoyl-cardiolipin synthase (rxn10335_c0)
   2 Phosphatidylglycerol ditetradecanoyl <-> Glycerol + Myristoylcardiolipin (B. subtilis)  (cytosol)
   Genes: CPF_RS03715 and CPF_RS08175 and CPF_RS01795

34. isohexadecanoyl-cardiolipin synthase (rxn10342_c0)
   2 Diisohexadecanoylphosphatidylglycerol <-> Glycerol + Isohexadecanoylcardiolipin (B. subtilis)  (cytosol)
   Genes: CPF_RS03715 and CPF_RS08175 and CPF_RS01795

35. isopentadecanoyl-cardiolipin synthase (rxn10340_c0)
   2 Diisopentadecanoylphosphatidylglycerol <-> Glycerol + Isopentadecanoylcardiolipin (B. subtilis)  (cytosol)
   Genes: CPF_RS03715 and CPF_RS08175 and CPF_RS01795

36. palmitoyl-cardiolipin synthase (rxn10334_c0)
   2 Phosphatidylglycerol dihexadecanoyl <-> Glycerol + Palmitoylcardiolipin (B. subtilis)  (cytosol)
   Genes: CPF_RS03715 and CPF_RS08175 and CPF_RS01795

37. isotetradecanoyl-cardiolipin synthase (rxn10339_c0)
   2 Diisotetradecanoylphosphatidylglycerol <-> Glycerol + Isotetradecanoylcardiolipin (B. subtilis)  (cytosol)
   Genes: CPF_RS03715 and CPF_RS08175 and CPF_RS01795

38. anteisopentadecanoyl-cardiolipin synthase (rxn10341_c0)
   2 Dianteisopentadecanoylphosphatidylglycerol <-> Glycerol + Anteisopentadecanoylcardiolipin (B. subtilis)  (cytosol)
   Genes: CPF_RS03715 and CPF_RS08175 and CPF_RS01795

39. anteisoheptadecanoyl-glycerol-3-phosphate O-acyltransferase (rxn10206_c0), EC 2.3.1.15
   Glycerol-3-phosphate + fa12coa -> CoA + 1-anteisoheptadecanoyl-sn-glycerol 3-phosphate  (cytosol)
   Genes: CPF_RS09595

40. 12-methyl-tetra-decanoyl-ACP:[acyl-carrier-protein] transferase (rxn05451_c0), EC 2.3.1.0
   CoA + 2 H+ + 12-methyl-tetra-decanoyl-ACP <-> fa4coa + ACP  (cytosol)
   Genes: CPF_RS06470

41. anteisopentadecanoyl-glycerol-3-phosphate O-acyltransferase (rxn10209_c0), EC 2.3.1.15
   Glycerol-3-phosphate + fa4coa -> CoA + 1-anteisopentadecanoyl-sn-glycerol 3-phosphate  (cytosol)
   Genes: CPF_RS09595

42. anteisopentadecanoyl-1-acylglycerol-3-phosphate O-acyltransferase (rxn10218_c0), EC 2.3.1.51
   fa4coa + 1-anteisopentadecanoyl-sn-glycerol 3-phosphate -> CoA + H+ + 1,2-dianteisopentadecanoyl-sn-glycerol 3-phosphate  (cytosol)
   Genes: CPF_RS07420 and CPF_RS08115

43. anteisopentadecanoyl-phosphatidate cytidylyltransferase (rxn10224_c0), EC 2.7.7.41
   CTP + 1,2-dianteisopentadecanoyl-sn-glycerol 3-phosphate <-> PPi + H+ + CDP-1,2-dianteisopentadecanoylglycerol  (cytosol)
   Genes: CPF_RS09470

44. anteisopentadecanoyl-CDPdiacylglycerol-serine O-phosphatidyltransferase (rxn10230_c0), EC 2.7.8.8
   L-Serine + CDP-1,2-dianteisopentadecanoylglycerol -> CMP + 2 H+ + Dianteisopentadecanoylphosphatidylserine  (cytosol)
   Genes: CPF_RS07470

45. anteisopentadecanoyl-CDPdiacylglycerol:sn-glycerol-3-phosphate 3-phosphatidyltransferase (rxn10263_c0), EC 2.7.8.5
   Glycerol-3-phosphate + CDP-1,2-dianteisopentadecanoylglycerol <-> CMP + Dianteisopentadecanoylphosphatidylglycerophosphate  (cytosol)
   Genes: CPF_RS09365 and CPF_RS02800

46. anteisopentadecanoyl-Diacylglycerol kinase (rxn10257_c0), EC 2.7.1.107
   ATP + 1,2-Dianteisopentadecanoyl-sn-glycerol <-> ADP + 1,2-dianteisopentadecanoyl-sn-glycerol 3-phosphate  (cytosol)
   Genes: CPF_RS11070

47. 12-methyl-tridecanoyl-ACP:[acyl-carrier-protein] transferase (rxn05455_c0), EC 2.3.1.0
   CoA + 2 H+ + 12-methyl-tridecanoyl-ACP <-> fa1coa + ACP  (cytosol)
   Genes: CPF_RS06470

48. isotetradecanoyl-1-acylglycerol-3-phosphate O-acyltransferase (rxn10216_c0), EC 2.3.1.51
   fa1coa + 1-isotetradecanoyl-sn-glycerol 3-phosphate -> CoA + H+ + 1,2-diisotetradecanoyl-sn-glycerol 3-phosphate  (cytosol)
   Genes: CPF_RS07420 and CPF_RS08115

49. isotetradecanoyl-phosphatidate cytidylyltransferase (rxn10222_c0), EC 2.7.7.41
   CTP + 1,2-diisotetradecanoyl-sn-glycerol 3-phosphate <-> PPi + H+ + CDP-1,2-diisotetradecanoylglycerol  (cytosol)
   Genes: CPF_RS09470

50. isotetradecanoyl-CDPdiacylglycerol-serine O-phosphatidyltransferase (rxn10228_c0), EC 2.7.8.8
   L-Serine + CDP-1,2-diisotetradecanoylglycerol -> CMP + 2 H+ + Diisotetradecanoylphosphatidylserine  (cytosol)
   Genes: CPF_RS07470

51. isotetradecanoyl-CDPdiacylglycerol:sn-glycerol-3-phosphate 3-phosphatidyltransferase (rxn10261_c0), EC 2.7.8.5
   Glycerol-3-phosphate + CDP-1,2-diisotetradecanoylglycerol <-> CMP + Diisotetradecanoylphosphatidylglycerophosphate  (cytosol)
   Genes: CPF_RS09365 and CPF_RS02800

52. isotetradecanoyl-Diacylglycerol kinase (rxn10255_c0), EC 2.7.1.107
   ATP + 1,2-Diisotetradecanoyl-sn-glycerol <-> ADP + 1,2-diisotetradecanoyl-sn-glycerol 3-phosphate  (cytosol)
   Genes: CPF_RS11070

53. isotetradecanoyl-glycerol-3-phosphate O-acyltransferase (rxn10207_c0), EC 2.3.1.15
   Glycerol-3-phosphate + fa1coa -> CoA + 1-isotetradecanoyl-sn-glycerol 3-phosphate  (cytosol)
   Genes: CPF_RS09595

54. 15-methyl-hexa-decanoyl-ACP:[acyl-carrier-protein] transferase (rxn05454_c0), EC 2.3.1.0
   CoA + 2 H+ + 15-methyl-hexa-decanoyl-ACP <-> fa11coa + ACP  (cytosol)
   Genes: CPF_RS06470

55. isoheptadecanoyl-glycerol-3-phosphate O-acyltransferase (rxn10205_c0), EC 2.3.1.15
   Glycerol-3-phosphate + fa11coa -> CoA + 1-isoheptadecanoyl-sn-glycerol 3-phosphate  (cytosol)
   Genes: CPF_RS09595

56. isoheptadecanoyl-1-acylglycerol-3-phosphate O-acyltransferase (rxn10214_c0), EC 2.3.1.51
   fa11coa + 1-isoheptadecanoyl-sn-glycerol 3-phosphate -> CoA + H+ + 1,2-diisoheptadecanoyl-sn-glycerol 3-phosphate  (cytosol)
   Genes: CPF_RS07420 and CPF_RS08115

57. isoheptadecanoyl-Diacylglycerol kinase (rxn10253_c0), EC 2.7.1.107
   ATP + 1,2-Diisoheptadecanoyl-sn-glycerol <-> ADP + 1,2-diisoheptadecanoyl-sn-glycerol 3-phosphate  (cytosol)
   Genes: CPF_RS11070

58. isoheptadecanoyl-phosphatidate cytidylyltransferase (rxn10220_c0), EC 2.7.7.41
   CTP + 1,2-diisoheptadecanoyl-sn-glycerol 3-phosphate <-> PPi + H+ + CDP-1,2-diisoheptadecanoylglycerol  (cytosol)
   Genes: CPF_RS09470

59. isoheptadecanoyl-CDPdiacylglycerol-serine O-phosphatidyltransferase (rxn10226_c0), EC 2.7.8.8
   L-Serine + CDP-1,2-diisoheptadecanoylglycerol -> CMP + 2 H+ + Diisoheptadecanoylphosphatidylserine  (cytosol)
   Genes: CPF_RS07470

60. isoheptadecanoyl-phosphatidylserine decarboxylase (rxn10232_c0), EC 4.1.1.65
   2 H+ + Diisoheptadecanoylphosphatidylserine -> CO2 + Diisoheptadecanoylphosphatidylethanolamine  (cytosol)

61. isoheptadecanoyl-CDPdiacylglycerol:sn-glycerol-3-phosphate 3-phosphatidyltransferase (rxn10259_c0), EC 2.7.8.5
   Glycerol-3-phosphate + CDP-1,2-diisoheptadecanoylglycerol <-> CMP + Diisoheptadecanoylphosphatidylglycerophosphate  (cytosol)
   Genes: CPF_RS09365 and CPF_RS02800

62. isoheptadecanoyl-Phosphatidylglycerophosphate phosphohydrolase (rxn10265_c0), EC 3.1.3.27
   H2O + Diisoheptadecanoylphosphatidylglycerophosphate -> Phosphate + H+ + Diisoheptadecanoylphosphatidylglycerol  (cytosol)

63. 14-methyl-pentadecanoyl-ACP:[acyl-carrier-protein] transferase (rxn05456_c0), EC 2.3.1.0
   CoA + 2 H+ + 14-methyl-pentadecanoyl-ACP <-> fa6coa + ACP  (cytosol)
   Genes: CPF_RS06470

64. isohexadecanoyl-1-acylglycerol-3-phosphate O-acyltransferase (rxn10219_c0), EC 2.3.1.51
   fa6coa + 1-isohexadecanoyl-sn-glycerol 3-phosphate -> CoA + H+ + 1,2-diisohexadecanoyl-sn-glycerol 3-phosphate  (cytosol)
   Genes: CPF_RS07420 and CPF_RS08115

65. isohexadecanoyl-phosphatidate cytidylyltransferase (rxn10225_c0), EC 2.7.7.41
   CTP + 1,2-diisohexadecanoyl-sn-glycerol 3-phosphate <-> PPi + H+ + CDP-1,2-diisohexadecanoylglycerol  (cytosol)
   Genes: CPF_RS09470

66. isohexadecanoyl-CDPdiacylglycerol-serine O-phosphatidyltransferase (rxn10231_c0), EC 2.7.8.8
   L-Serine + CDP-1,2-diisohexadecanoylglycerol -> CMP + 2 H+ + Diisohexadecanoylphosphatidylserine  (cytosol)
   Genes: CPF_RS07470

67. isohexadecanoyl-CDPdiacylglycerol:sn-glycerol-3-phosphate 3-phosphatidyltransferase (rxn10264_c0), EC 2.7.8.5
   Glycerol-3-phosphate + CDP-1,2-diisohexadecanoylglycerol <-> CMP + Diisohexadecanoylphosphatidylglycerophosphate  (cytosol)
   Genes: CPF_RS09365 and CPF_RS02800

68. isohexadecanoyl-Diacylglycerol kinase (rxn10258_c0), EC 2.7.1.107
   ATP + 1,2-Diisohexadecanoyl-sn-glycerol <-> ADP + 1,2-diisohexadecanoyl-sn-glycerol 3-phosphate  (cytosol)
   Genes: CPF_RS11070

69. isohexadecanoyl-glycerol-3-phosphate O-acyltransferase (rxn10210_c0), EC 2.3.1.15
   Glycerol-3-phosphate + fa6coa -> CoA + 1-isohexadecanoyl-sn-glycerol 3-phosphate  (cytosol)
   Genes: CPF_RS09595

70. 3-methylbutanoyl-CoA:[acyl-carrier-protein] transferase (rxn05383_c0), EC 2.3.1.0
   Isovaleryl-CoA + ACP <-> CoA + H+ + isovaleryl-ACP  (cytosol)
   Genes: CPF_RS06470

71. 3-methylbutanoyl-ACP:malonyl-[acyl-carrier-protein] C-acyltransferase (decarboxylating) (rxn05384_c0), EC 2.3.1.0
   Malonyl-acyl-carrierprotein- + isovaleryl-ACP -> CO2 + ACP + 5-methyl-3-oxo-hexanoyl-ACP  (cytosol)
   Genes: CPF_RS06480 and CPF_RS06465

72. 5-methyl-3-oxo-hexanoyl-ACP:NADP+ oxidoreductase (rxn05385_c0), EC 1.1.1.0
   NADPH + H+ + 5-methyl-3-oxo-hexanoyl-ACP <-> NADP + 5-methyl-3-hydroxy-hexanoyl-ACP  (cytosol)
   Genes: CPF_RS10620 and CPF_RS05660 and CPF_RS06475

73. 5-methyl-3-hydroxy-hexanoyl-ACP hydro-lyase (rxn05386_c0), EC 4.2.1.0
   5-methyl-3-hydroxy-hexanoyl-ACP -> H2O + 5-methyl-trans-hex-2-enoyl-ACP  (cytosol)

74. 5-methyl-trans-hex-2-enoyl-ACP:NAD+ oxidoreductase (A-specific) (rxn05439_c0), EC 1.3.1.0
   NADH + H+ + 5-methyl-trans-hex-2-enoyl-ACP -> NAD + 5-methyl-hexanoyl-ACP  (cytosol)

75. 5-methyl-hexanoyl-ACP:malonyl-[acyl-carrier-protein] C-acyltransferase (decarboxylating) (rxn05388_c0), EC 2.3.1.0
   Malonyl-acyl-carrierprotein- + 5-methyl-hexanoyl-ACP -> CO2 + ACP + 7-methyl-3-oxo-octanoyl-ACP  (cytosol)
   Genes: CPF_RS06480 and CPF_RS06465

76. 7-methyl-3-oxo-octanoyl-ACP:NADP+ oxidoreductase (rxn05389_c0), EC 1.1.1.0
   NADPH + H+ + 7-methyl-3-oxo-octanoyl-ACP <-> NADP + 7-methyl-3-hydroxy-octanoyl-ACP  (cytosol)
   Genes: CPF_RS10620 and CPF_RS05660 and CPF_RS06475

77. 7-methyl-3-hydroxy-octanoyl-ACP hydro-lyase (rxn05390_c0), EC 4.2.1.0
   7-methyl-3-hydroxy-octanoyl-ACP -> H2O + 7-methyl-trans-oct-2-enoyl-ACP  (cytosol)

78. 7-methyl-trans-oct-2-enoyl-ACP:NAD+ oxidoreductase (A-specific) (rxn05440_c0), EC 1.3.1.0
   NADH + H+ + 7-methyl-trans-oct-2-enoyl-ACP -> NAD + 7-methyl-octanoyl-ACP  (cytosol)

79. 7-methyl-octanoyl-ACP:malonyl-[acyl-carrier-protein] C-acyltransferase (decarboxylating) (rxn05392_c0), EC 2.3.1.0
   Malonyl-acyl-carrierprotein- + 7-methyl-octanoyl-ACP -> CO2 + ACP + 9-methyl-3-oxo-decanoyl-ACP  (cytosol)
   Genes: CPF_RS06480 and CPF_RS06465

80. 9-methyl-3-oxo-decanoyl-ACP:NADP+ oxidoreductase (rxn05393_c0), EC 1.1.1.0
   NADPH + H+ + 9-methyl-3-oxo-decanoyl-ACP <-> NADP + 9-methyl-3-hydroxy-decanoyl-ACP  (cytosol)
   Genes: CPF_RS10620 and CPF_RS05660 and CPF_RS06475

81. 9-methyl-3-hydroxy-decanoyl-ACP hydro-lyase (rxn05394_c0), EC 4.2.1.0
   9-methyl-3-hydroxy-decanoyl-ACP -> H2O + 9-methyl-trans-dec-2-enoyl-ACP  (cytosol)

82. 9-methyl-trans-dec-2-enoyl-ACP:NAD+ oxidoreductase (A-specific) (rxn05441_c0), EC 1.3.1.0
   NADH + H+ + 9-methyl-trans-dec-2-enoyl-ACP -> NAD + 9-methyl-decanoyl-ACP  (cytosol)

83. 9-methyl-decanoyl-ACP:malonyl-[acyl-carrier-protein] C-acyltransferase (decarboxylating) (rxn05396_c0), EC 2.3.1.0
   Malonyl-acyl-carrierprotein- + 9-methyl-decanoyl-ACP -> CO2 + ACP + 11-methyl-3-oxo-dodecanoyl-ACP  (cytosol)
   Genes: CPF_RS06480 and CPF_RS06465

84. 11-methyl-3-oxo-dodecanoyl-ACP:NADP+ oxidoreductase (rxn05397_c0), EC 1.1.1.0
   NADPH + H+ + 11-methyl-3-oxo-dodecanoyl-ACP <-> NADP + 11-methyl-3-hydroxy-dodecanoyl-ACP  (cytosol)
   Genes: CPF_RS10620 and CPF_RS05660 and CPF_RS06475

85. 11-methyl-3-hydroxy-dodecanoyl-ACP hydro-lyase (rxn05398_c0), EC 4.2.1.0
   11-methyl-3-hydroxy-dodecanoyl-ACP -> H2O + 11-methyl-trans-dodec-2-enoyl-ACP  (cytosol)

86. 11-methyl-trans-dodec-2-enoyl-ACP:NAD+ oxidoreductase (A-specific) (rxn05442_c0), EC 1.3.1.0
   NADH + H+ + 11-methyl-trans-dodec-2-enoyl-ACP -> NAD + 11-methyl-dodecanoyl-ACP  (cytosol)

87. 11-methyl-dodecanoyl-ACP:malonyl-[acyl-carrier-protein] C-acyltransferase (decarboxylating) (rxn05400_c0), EC 2.3.1.0
   Malonyl-acyl-carrierprotein- + 11-methyl-dodecanoyl-ACP -> CO2 + ACP + 13-methyl-3-oxo-tetra-decanoyl-ACP  (cytosol)
   Genes: CPF_RS06480 and CPF_RS06465

88. 13-methyl-3-oxo-tetra-decanoyl-ACP:NADP+ oxidoreductase (rxn05401_c0), EC 1.1.1.0
   NADPH + H+ + 13-methyl-3-oxo-tetra-decanoyl-ACP <-> NADP + 13-methyl-3-hydroxy-tetra-decanoyl-ACP  (cytosol)
   Genes: CPF_RS10620 and CPF_RS05660 and CPF_RS06475

89. 13-methyl-3-hydroxy-tetra-decanoyl-ACP hydro-lyase (rxn05402_c0), EC 4.2.1.0
   13-methyl-3-hydroxy-tetra-decanoyl-ACP -> H2O + 13-methyl-trans-tetra-dec-2-enoyl-ACP  (cytosol)

90. 13-methyl-trans-tetra-dec-2-enoyl-ACP:NAD+ oxidoreductase (A-specific) (rxn05443_c0), EC 1.3.1.0
   NADH + H+ + 13-methyl-trans-tetra-dec-2-enoyl-ACP -> NAD + 13-methyl-tetra-decanoyl-ACP  (cytosol)

91. 13-methyl-tetra-decanoyl-ACP:malonyl-[acyl-carrier-protein] C-acyltransferase (decarboxylating) (rxn05404_c0), EC 2.3.1.0
   Malonyl-acyl-carrierprotein- + 13-methyl-tetra-decanoyl-ACP -> CO2 + ACP + 15-methyl-3-oxo-hexa-decanoyl-ACP  (cytosol)
   Genes: CPF_RS06480 and CPF_RS06465

92. 15-methyl-3-oxo-hexa-decanoyl-ACP:NADP+ oxidoreductase (rxn05405_c0), EC 1.1.1.0
   NADPH + H+ + 15-methyl-3-oxo-hexa-decanoyl-ACP <-> NADP + 15-methyl-3-hydroxy-hexa-decanoyl-ACP  (cytosol)
   Genes: CPF_RS10620 and CPF_RS05660 and CPF_RS06475

93. 15-methyl-3-hydroxy-hexa-decanoyl-ACP hydro-lyase (rxn05406_c0), EC 4.2.1.0
   15-methyl-3-hydroxy-hexa-decanoyl-ACP -> H2O + 15-methyl-trans-hexa-dec-2-enoyl-ACP  (cytosol)

94. 15-methyl-trans-hexa-dec-2-enoyl-ACP:NAD+ oxidoreductase (A-specific) (rxn05444_c0), EC 1.3.1.0
   NADH + H+ + 15-methyl-trans-hexa-dec-2-enoyl-ACP -> NAD + 15-methyl-hexa-decanoyl-ACP  (cytosol)

95. 4-methyl-3-oxo-pentanoyl-ACP:NADP+ oxidoreductase (rxn05410_c0), EC 1.1.1.0
   NADPH + H+ + 4-methyl-3-oxo-pentanoyl-ACP <-> NADP + 4-methyl-3-hydroxy-pentanoyl-ACP  (cytosol)
   Genes: CPF_RS10620 and CPF_RS05660 and CPF_RS06475

96. 4-methyl-3-oxo-hexanoyl-ACP:NADP+ oxidoreductase (rxn05360_c0), EC 1.1.1.0
   NADPH + H+ + 4-methyl-3-oxo-hexanoyl-ACP <-> NADP + 4-methyl-3-hydroxy-hexanoyl-ACP  (cytosol)
   Genes: CPF_RS10620 and CPF_RS05660 and CPF_RS06475

97. 4-methyl-3-hydroxy-hexanoyl-ACP hydro-lyase (rxn05361_c0), EC 4.2.1.0
   4-methyl-3-hydroxy-hexanoyl-ACP -> H2O + 4-methyl-trans-hex-2-enoyl-ACP  (cytosol)

98. 4-methyl-trans-hex-2-enoyl-ACP:NAD+ oxidoreductase (A-specific) (rxn05433_c0), EC 1.3.1.0
   NADH + H+ + 4-methyl-trans-hex-2-enoyl-ACP -> NAD + 4-methyl-hexanoyl-ACP  (cytosol)

99. 4-methyl-hexanoyl-ACP:malonyl-[acyl-carrier-protein] C-acyltransferase (decarboxylating) (rxn05363_c0), EC 2.3.1.0
   Malonyl-acyl-carrierprotein- + 4-methyl-hexanoyl-ACP -> CO2 + ACP + 6-methyl-3-oxo-octanoyl-ACP  (cytosol)
   Genes: CPF_RS06480 and CPF_RS06465

100. 6-methyl-3-oxo-octanoyl-ACP:NADP+ oxidoreductase (rxn05364_c0), EC 1.1.1.0
   NADPH + H+ + 6-methyl-3-oxo-octanoyl-ACP <-> NADP + 6-methyl-3-hydroxy-octanoyl-ACP  (cytosol)
   Genes: CPF_RS10620 and CPF_RS05660 and CPF_RS06475

101. 6-methyl-3-hydroxy-octanoyl-ACP hydro-lyase (rxn05365_c0), EC 4.2.1.0
   6-methyl-3-hydroxy-octanoyl-ACP -> H2O + 6-methyl-trans-oct-2-enoyl-ACP  (cytosol)

102. 6-methyl-trans-oct-2-enoyl-ACP:NAD+ oxidoreductase (A-specific) (rxn05434_c0), EC 1.3.1.0
   NADH + H+ + 6-methyl-trans-oct-2-enoyl-ACP -> NAD + 6-methyl-octanoyl-ACP  (cytosol)

103. 6-methyl-octanoyl-ACP:malonyl-[acyl-carrier-protein] C-acyltransferase (decarboxylating) (rxn05367_c0), EC 2.3.1.0
   Malonyl-acyl-carrierprotein- + 6-methyl-octanoyl-ACP -> CO2 + ACP + 8-methyl-3-oxo-decanoyl-ACP  (cytosol)
   Genes: CPF_RS06480 and CPF_RS06465